One subsystem of carveme_model (zimmmermann-kogadeeva-group/GEMsembler), a genome-scale metabolic model of an organism or community that the file does not name: 8 reactions and 4 genes.
The model file names no subsystems; reactions are grouped by the subsystem or pathway that their identifiers have in BiGG, VMH, KEGG or MetaCyc, so a group may be only a fragment of its pathway.

reaction | equation | compartment | EC | gene rule | PMID
B-ketoacyl synthetase (Iso-C14:0) | 14 H+ + Isobutyryl-CoA + 5 Malonyl CoA + 10 NADPH => 5 CO2 + 6 CoA + Fatty acid (Iso-C14:0) + 4 H2O + 10 NADP+ | cytosol | 2.3.1.41 | (WP_003640415.1 and WP_003644335.1 and WP_011102015.1) or (WP_003644335.1 and WP_011101499.1 and WP_011102015.1) | -
B-ketoacyl synthetase (Iso-C17:0) | 17 H+ + Isovaleryl-CoA + 6 Malonyl CoA + 12 NADPH => 6 CO2 + 7 CoA + Fatty acid (Iso-C17:0) + 5 H2O + 12 NADP+ | cytosol | 2.3.1.41 | (WP_003640415.1 and WP_003644335.1 and WP_011102015.1) or (WP_003644335.1 and WP_011101499.1 and WP_011102015.1) | -
B-ketoacyl synthetase (Anteiso-C17:0) | 2-Methylbutanoyl-CoA + 17 H+ + 6 Malonyl CoA + 12 NADPH => 6 CO2 + 7 CoA + Fatty acid (Anteiso-C17:0) + 5 H2O + 12 NADP+ | cytosol | 2.3.1.41 | (WP_003644335.1 and WP_011102015.1) or (WP_003640415.1 and WP_003644335.1 and WP_011102015.1) | -
B-ketoacyl synthetase (octadecanoate) | Acetyl-CoA + 23 H+ + 8 Malonyl CoA + 16 NADPH => 8 CO2 + 9 CoA + 7 H2O + 16 NADP+ + Octadecanoate (n-C18:0) | cytosol | 2.3.1.41 | (WP_003640415.1 and WP_003644335.1 and WP_011102015.1) or (WP_003644335.1 and WP_011101499.1 and WP_011102015.1) | -
B-ketoacyl synthetase (Iso-C15:0) | 14 H+ + Isovaleryl-CoA + 5 Malonyl CoA + 10 NADPH => 5 CO2 + 6 CoA + Fatty acid (Iso-C15:0) + 4 H2O + 10 NADP+ | cytosol | 2.3.1.41 | (WP_003640415.1 and WP_003644335.1 and WP_011102015.1) or (WP_003644335.1 and WP_011101499.1 and WP_011102015.1) | -
B-ketoacyl synthetase (Anteiso-C15:0) | 2-Methylbutanoyl-CoA + 14 H+ + 5 Malonyl CoA + 10 NADPH => 5 CO2 + 6 CoA + Fatty acid (Anteiso-C15:0) + 4 H2O + 10 NADP+ | cytosol | 2.3.1.41 | (WP_003640415.1 and WP_003644335.1 and WP_011102015.1) or (WP_003644335.1 and WP_011101499.1 and WP_011102015.1) | -
B-ketoacyl synthetase (Iso-C16:0) | 17 H+ + Isobutyryl-CoA + 6 Malonyl CoA + 12 NADPH => 6 CO2 + 7 CoA + Fatty acid (iso-C16:0) + 5 H2O + 12 NADP+ | cytosol | 2.3.1.41 | (WP_003640415.1 and WP_003644335.1 and WP_011102015.1) or (WP_003644335.1 and WP_011101499.1 and WP_011102015.1) | -
B-ketoacyl synthetase (n-C16:1) | Acetyl-CoA + 19 H+ + 7 Malonyl CoA + 13 NADPH => 7 CO2 + 8 CoA + 6 H2O + Hexadecenoate (n-C16:1) + 13 NADP+ | cytosol | - | (WP_003640415.1 and WP_003644335.1 and WP_011102015.1) or (WP_003644335.1 and WP_011101499.1 and WP_011102015.1) | -

Subsystem: Fatty acid synthesis